387090.0 (lanl/friendlyNets): Histidine metabolism
Organism: Phocaeicola coprophilus
10 reactions and 8 genes.
The model file names no subsystems; reactions are grouped by the subsystem or pathway that their identifiers have in BiGG, VMH, KEGG or MetaCyc, so a group may be only a fragment of its pathway.

- L-histidinol-phosphate + 2-Oxoglutarate <-> imidazole acetol-phosphate + L-Glutamate in the cytosol. 5-Amino-2-oxopentanoate:2-oxoglutarate aminotransferase (EC 2.6.1.9), encoded by QRO25388.1.
- ATP + PRPP -> Phosphoribosyl-ATP + PPi + H+ in the cytosol. 1-(5-phospho-D-ribosyl)-ATP:diphosphate phospho-alpha-D-ribosyl-transferase (EC 2.4.2.17), encoded by QRO25390.1.
- H2O + Phosphoribosyl-ATP -> PPi + 2 H+ + Phosphoribosyl-AMP in the cytosol. Phosphoribosyl-ATP pyrophosphohydrolase (EC 3.6.1.31), encoded by QRO25362.1.
- Phosphoribosyl-AMP + H2O <-> phosphoribosylformiminoaicar-phosphate in the cytosol. 1-(5-phospho-D-ribosyl)-AMP 1,6-hydrolase (EC 3.5.4.19), encoded by QRO25362.1.
- H+ + phosphoribosylformiminoaicar-phosphate <-> phosphoribulosylformimino-AICAR-phosphate in the cytosol. N-(5'-Phospho-D-ribosylformimino)-5-amino-1- (5''-phospho-D-ribosyl)-4-imidazolecarboxamide ketol-isomerase (EC 5.3.1.16), encoded by QRO25364.1.
- L-Glutamine + phosphoribulosylformimino-AICAR-phosphate -> D-erythro-imidazol-glycerol-phosphate + L-Glutamate + 2 H+ + AICAR in the cytosol. Imidazole-glycerol-3-phosphate synthase (EC 2.4.2.-, 4.1.3.-, 4.3.2.10), encoded by QRO25365.1 or QRO25363.1.
- D-erythro-imidazol-glycerol-phosphate -> H2O + imidazole acetol-phosphate in the cytosol. D-erythro-1-(Imidazol-4-yl)glycerol 3-phosphate hydro-lyase (EC 4.2.1.19), encoded by QRO25387.1.
- H2O + L-histidinol-phosphate -> L-Histidinol + Phosphate in the cytosol. L-Histidinol-phosphate phosphohydrolase (EC 3.1.3.15), encoded by QRO25387.1.
- NAD + L-Histidinol <-> L-Histidinal + NADH + H+ in the cytosol. L-Histidinol:NAD+ oxidoreductase (EC 1.1.1.23), encoded by QRO25389.1.
- H2O + NAD + L-Histidinal -> L-Histidine + NADH + 2 H+ in the cytosol. L-Histidinal:NAD+ oxidoreductase (EC 1.1.1.23), encoded by QRO25389.1.

Genes: QRO25388.1, QRO25390.1, QRO25387.1, QRO25389.1, QRO25362.1, QRO25364.1, QRO25365.1, QRO25363.1